One subsystem of Lactobacillus delbrueckii subsp. delbrueckii strain TUA4408L (Tjmoutinho/Lactobacillus), a genome-scale metabolic model of Lactobacillus delbrueckii subsp. delbrueckii: 3 reactions and 3 genes.
The model file names no subsystems; reactions are grouped by the subsystem or pathway that their identifiers have in BiGG, VMH, KEGG or MetaCyc, so a group may be only a fragment of its pathway.

1. 4-hydroxy-5-phenyltetrahydro-1,3-oxazin-2-one:NAD+ oxidoreductase, EC 1.1.1.1
   NAD + 4-Hydroxy-5-phenyltetrahydro-1,3-oxazin-2-one <=> NADH + H+ + 5-Phenyl-1,3-oxazinane-2,4-dione  (cytosol)
   Genes: 83684_._7_._peg_._1917 or 83684_._7_._peg_._2017 or 83684_._7_._peg_._595

2. alcophosphamide:NAD+ oxidoreductase, EC 1.1.1.1
   NADH + H+ + Aldophosphamide <=> NAD + Alcophosphamide  (cytosol)
   Genes: 83684_._7_._peg_._1917 or 83684_._7_._peg_._2017 or 83684_._7_._peg_._595

3. 2-phenyl-1,3-propanediol monocarbamate:NAD+ oxidoreductase, EC 1.1.1.1
   NAD + 2-Phenyl-1,3-propanediol monocarbamate <=> NADH + H+ + 3-Carbamoyl-2-phenylpropionaldehyde  (cytosol)
   Genes: 83684_._7_._peg_._1917 or 83684_._7_._peg_._2017 or 83684_._7_._peg_._595

Subsystem: Drug metabolism - cytochrome P450